Phenylalanine, tyrosine and tryptophan biosynthesis in Chlamydia trachomatis serovar E (strain E/150)
Subsystem of Path2Models BMID000000142286, a genome-scale metabolic model of Chlamydia trachomatis serovar E (strain E/150). It holds 17 reactions and 18 genes.
The model assigns no subsystems; reactions are grouped by the KEGG pathway of their KEGG reaction, so a group may be only a fragment of its pathway. Arrows are two-way because the pipeline did not curate directions.

reaction | equation | compartment | EC | gene rule | PMID
MNXR5139_i: L-serine hydro-lyase [adding 1-C-(indol-3-yl)glycerol 3-phosphate; L-tryptophan and glyceraldehyde-3-phosphate-forming] | H2O + D-glyceraldehyde 3-phosphate + L-tryptophan zwitterion ⇌ L-serine + (1S,2R)-1-C-(indol-3-yl)glycerol 3-phosphate(2-) | intracellular | 4.2.1.20 | E150_00895 or E150_00900 or MetaCyc_GJU4_176_MONOMER | -
MNXR5141_i: (1S,2R)-1-C-(indol-3-yl)glycerol 3-phosphate D-glyceraldehyde-3-phosphate-lyase | indole + D-glyceraldehyde 3-phosphate ⇌ (1S,2R)-1-C-(indol-3-yl)glycerol 3-phosphate(2-) | intracellular | 4.1.2.8, 4.2.1.20 | E150_00900 or MetaCyc_GJU4_176_MONOMER | -
MNXR3091_i: 1-(2-Carboxyphenylamino)-1-deoxy-D-ribulose-5-phosphate carboxy-lyase(cyclizing) | H(+) + 1-(2-carboxylatophenylamino)-1-deoxy-D-ribulose 5-phosphate(3-) ⇌ CO(2) + H2O + (1S,2R)-1-C-(indol-3-yl)glycerol 3-phosphate(2-) | intracellular | 4.1.1.48 | MetaCyc_GJU4_345_MONOMER | -
MNXR5140_i: L-serine hydro-lyase (adding indole; L-tryptophan-forming) | H2O + L-tryptophan zwitterion ⇌ indole + L-serine | intracellular | 4.2.1.122, 4.2.1.20 | E150_00895 or E150_00900 or MetaCyc_GJU4_176_MONOMER | -
MNXR1486_i: Phosphoenolpyruvate:D-erythrose-4-phosphate C-(1-carboxyvinyl)transferase (phosphate hydrolysing, 2-carboxy-2-oxoethyl-forming) | H2O + D-erythrose 4-phosphate(2-) + phosphoenolpyruvate ⇌ 7-phospho-2-dehydro-3-deoxy-D-arabino-heptonate + phosphate | intracellular | 2.5.1.54, 4.1.2.15 | E150_02005 or MetaCyc_GJU4_403_MONOMER | -
MNXR1594_i: 2-Dehydro-3-deoxy-D-arabino-heptonate 7-phosphate phosphate-lyase (cyclyzing) | (-)-3-dehydroquinate + phosphate ⇌ 7-phospho-2-dehydro-3-deoxy-D-arabino-heptonate | intracellular | 4.2.3.4, 4.6.1.3 | E150_01945 or MetaCyc_GJU4_390_MONOMER | -
MNXR4464_i: Phosphoenolpyruvate:3-phosphoshikimate 5-O-(1-carboxyvinyl)-transferase | 3-phosphoshikimate + phosphoenolpyruvate ⇌ 5-O-(1-carboxylatovinyl)-3-phosphonatoshikimate + phosphate | intracellular | 2.5.1.19 | E150_01930 or MetaCyc_GJU4_387_MONOMER | -
MNXR1160_i: 5-O-(1-Carboxyvinyl)-3-phosphoshikimate phosphate-lyase (chorismate-forming) | chorismate(2-) + phosphate ⇌ 5-O-(1-carboxylatovinyl)-3-phosphonatoshikimate | intracellular | 4.2.3.5 | E150_01940 or MetaCyc_GJU4_389_MONOMER | -
MNXR4842_i: ATP:shikimate 3-phosphotransferase | H(+) + 3-phosphoshikimate + ADP ⇌ ATP + shikimate | intracellular | 2.7.1.71 | E150_01935 or MetaCyc_GJU4_388_MONOMER | -
MNXR55917_i: Shikimate:NADP+ 3-oxidoreductase | H(+) + NADPH + 3-Dehydroshikimate ⇌ NADP(+) + shikimate | intracellular | 1.1.1.25, 1.1.1.282 | E150_01950 or MetaCyc_GJU4_391_MONOMER | -
MNXR59365_i: Shikimate:pyrroloquinoline-quinone 3-oxidoreductase | 3-Dehydroshikimate + pyrroloquinoline quinol(3-) ⇌ pyrroloquinoline quinone + shikimate | intracellular | 1.1.5.8, 1.1.99.25 | E150_01950 | -
MNXR56274_i: shikimate:NAD+ 3-oxidoreductase | H(+) + NADH(2-) + 3-Dehydroshikimate ⇌ shikimate + NAD(+) | intracellular | 1.1.1.-, 1.1.1.25, 1.1.1.282 | E150_01950 | -
MNXR55233_i: 3-Dehydroquinate hydro-lyase | H2O + 3-Dehydroshikimate ⇌ (-)-3-dehydroquinate | intracellular | 4.2.1.10 | E150_01950 or MetaCyc_GJU4_391_MONOMER | -
MNXR55047_i: N-(5-Phospho-D-ribosyl)anthranilate:pyrophosphate phosphoribosyl-transferase | anthranilate + 5-phosphoribosyl diphosphate ⇌ diphosphate(3-) + N-(5-phosphonato-beta-D-ribosyl)anthranilate | intracellular | 2.4.2.18 | - | -
MNXR4422_i: N-(5-Phospho-beta-D-ribosyl)anthranilate ketol-isomerase | N-(5-phosphonato-beta-D-ribosyl)anthranilate ⇌ 1-(2-carboxylatophenylamino)-1-deoxy-D-ribulose 5-phosphate(3-) | intracellular | 5.3.1.24 | E150_01710 or MetaCyc_GJU4_345_MONOMER | -
MNXR32168_i: L-Phenylalanine:2-oxoglutarate aminotransferase | 2-oxoglutarate + L-phenylalanine ⇌ keto-phenylpyruvate + L-glutamate | intracellular | 2.6.1.1, 2.6.1.24, 2.6.1.42, 2.6.1.5, 2.6.1.57, 2.6.1.58, 2.6.1.60, 2.6.1.7, 2.6.1.9 | MetaCyc_GJU4_672_MONOMER | -
MNXR32743_i: Chorismate pyruvate-lyase (amino-accepting) | H(+) + anthranilate + pyruvate + L-glutamate ⇌ chorismate(2-) + L-glutamine zwitterion | intracellular | 4.1.3.27 | - | -